Organism: Homo sapiens
Category: Metabolite Pathway / Metabolic

Description
A triglyceride (TG, triacylglycerol, TAG, or triacylglyceride) is an ester derived from glycerol and three fatty acids. Triglycerides are the main constituents of body fat in humans and other animals, as well as vegetable fat. They are also present in the blood to enable the bidirectional transference of adipose fat and blood glucose from the liver, and are a major component of human skin oils. (Wikipedia) De novo biosynthesis of triglycerides is also known as the phosphatidic acid pathway, and it is mainly associated with the liver and adipose tissue. All membrane-localized enzymes are coloured dark green in the image. First, dihydroxyacetone phosphate (or glycerone phosphate) from glycolysis is used by the cytosolic enzyme glycerol-3-phosphate dehydrogenase [NAD(+)] to synthesize sn-glycerol 3-phosphate. Second, the mitochondrial outer membrane enzyme glycerol-3-phosphate acyltransferase esterifies an acyl-group to the sn-1 position of sn-glycerol 3-phosphate to form 1-acyl-sn-glycerol 3-phosphate (lysophosphatidic acid or LPA). The next three steps are localized to the endoplasmic reticulum membrane. The enzyme 1-acyl-sn-glycerol-3-phosphate acyltransferase converts LPA into phosphatidic acid (1,2-diacyl-sn-glycerol 3-phosphate) by esterifying an acyl-group to the sn-2 position of the glycerol backbone. Next, magnesium-dependent phosphatidate phosphatase catalyzes the conversion of phosphatidic acid into diacylglycerol. Last, the enzyme diacylglycerol O-acyltransferase synthesizes triacylglycerol from diacylglycerol and a fatty acyl-CoA.

Proteins
Glycerol-3-phosphate acyltransferase 1, mitochondrial (GPAM, Q9HCL2); Glycerol-3-phosphate dehydrogenase [NAD(+)], cytoplasmic (GPD1, P21695); 1-acyl-sn-glycerol-3-phosphate acyltransferase alpha (AGPAT1, Q99943); Diacylglycerol O-acyltransferase 1 (DGAT1, O75907); Phosphatidate phosphatase LPIN1 (LPIN1, Q14693)

Metabolites
Coenzyme A; DG(14:0/22:6(4Z,7Z,10Z,13Z,16Z,19Z)/0:0); Dihydroxyacetone phosphate; Docosahexaenoyl-CoA; Eicosanoyl-CoA; Glycerol 3-phosphate; Hydrogen Ion; LPA(14:0/0:0); NAD; NADH; PA(14:0/22:6(4Z,7Z,10Z,13Z,16Z,19Z)); Phosphate; TG(14:0/22:6(4Z,7Z,10Z,13Z,16Z,19Z)/20:0); Tetradecanoyl-CoA; Water

Steps
1. NADH + Dihydroxyacetone phosphate + Hydrogen Ion => NAD + Glycerol 3-phosphate; catalyst: Glycerol-3-phosphate dehydrogenase [NAD(+)], cytoplasmic (GPD1)
2. Tetradecanoyl-CoA + Glycerol 3-phosphate => Coenzyme A + LPA(14:0/0:0); catalyst: Glycerol-3-phosphate acyltransferase 1, mitochondrial (GPAM)
3. Docosahexaenoyl-CoA + LPA(14:0/0:0) => Coenzyme A + PA(14:0/22:6(4Z,7Z,10Z,13Z,16Z,19Z)); catalyst: 1-acyl-sn-glycerol-3-phosphate acyltransferase alpha (AGPAT1)
4. Water + PA(14:0/22:6(4Z,7Z,10Z,13Z,16Z,19Z)) => DG(14:0/22:6(4Z,7Z,10Z,13Z,16Z,19Z)/0:0) + Phosphate; catalyst: Phosphatidate phosphatase LPIN1 (LPIN1)
5. Eicosanoyl-CoA + DG(14:0/22:6(4Z,7Z,10Z,13Z,16Z,19Z)/0:0) => Coenzyme A + TG(14:0/22:6(4Z,7Z,10Z,13Z,16Z,19Z)/20:0); catalyst: Diacylglycerol O-acyltransferase 1 (DGAT1)

Linked pathways
Glycolysis via Dihydroxyacetone phosphate

References
PMID 18238778, PMID 21873652, PMID 16214399, PMID 8944226, PMID 24549054, PMID 7772607, PMID 14702039, PMID 17974005

Pathway: De Novo Triacylglycerol Biosynthesis TG(14:0/22:6(4Z,7Z,10Z,13Z,16Z,19Z)/20:0) (SMP0016900, PW017775)